Oscillatoria-nigro-viridis (paromita98/RECONSTRUCTION-OF-GENOME-SCALE-METABOLIC-MODEL): aliphatic glucosinolate biosynthesis, side chain elongation cycle
Organism: an organism or community that the file does not name
3 reactions and 1 gene.

1. (2R,3S)-3-methylmalate:NAD+ oxidoreductase (rxn00735_c0), EC 1.1.1.85
   NAD + D-erythro-3-Methylmalate => CO2 + NADH + 2-Oxobutyrate  (cytosol)
   Genes: NC_019729_1_1926639_1927700

2. 3-Isopropylmalate:NAD+ oxidoreductase (rxn03062_c0), EC 1.1.1.85
   NAD + 3-Isopropylmalate <=> H+ + NADH + 2-isopropyl-3-oxosuccinate  (cytosol)
   Genes: NC_019729_1_1926639_1927700

3. 3-isopropylmalate dehydrogenase (rxn11245_c0), EC 1.1.1.85
   NAD + 3-Isopropylmalate => CO2 + NADH + 4MOP  (cytosol)
   Genes: NC_019729_1_1926639_1927700